Methylglyoxal Metabolism in Rikenella microfusus DSM 15922
Subsystem of EMBL GEMs Rikenella microfusus DSM 15922, a genome-scale metabolic model of Rikenella microfusus DSM 15922. It holds 3 reactions and 3 genes.
The model file names no subsystems; reactions are grouped by the subsystem or pathway that their identifiers have in BiGG, VMH, KEGG or MetaCyc, so a group may be only a fragment of its pathway.

1. Methylglyoxal synthase (MGSA), EC 4.2.3.3
   Dihydroxyacetone phosphate => Methylglyoxal + Phosphate  (cytosol)
   Genes: RIKMI_RS0108955 [WP_027291336_1] (can also be spontaneous)

2. Aldose reductase (methylglyoxal) (ALR2), EC 1.1.1.-
   H+ + Methylglyoxal + NADPH => Acetol + NADP+  (cytosol)
   Genes: RIKMI_RS0103645 [WP_027290473_1] or RIKMI_RS0101215 [WP_084135131_1]

3. L-Lactaldehyde:NADP+ 1-oxidoreductase (LALDO3), EC 1.2.1.49
   H+ + Methylglyoxal + NADPH => L-Lactaldehyde + NADP+  (cytosol)